# Glyoxylate and dicarboxylate metabolism - Streptococcus pneumoniae SPN994038 (serotype 3)
KEGG pathway spnm00630
Organism: Streptococcus pneumoniae SPN994038 (serotype 3) (Prokaryotes > Bacteria > Bacilli > Streptococcus)
The steps and any description are KEGG's general ones. This genome's genes are matched to them by orthology.
Class: Metabolism > Carbohydrate metabolism

## Reactions
  2-Phosphoglycolate => Glycolate. 2-Phosphoglycolate + H2O <=> Glycolate + Orthophosphate (R01334, EC 3.1.3.18). Catalysed by phosphoglycolate phosphatase: SPN994038_01360.
  Glycine => L-Serine. 5,10-Methylenetetrahydrofolate + Glycine + H2O <=> Tetrahydrofolate + L-Serine (R00945, EC 2.1.2.1). Catalysed by glycine hydroxymethyltransferase: glyA (SPN994038_09110).
  Glycine => Ammonia. Glycine + Tetrahydrofolate + NAD+ <=> 5,10-Methylenetetrahydrofolate + Ammonia + CO2 + NADH + H+ (R01221, EC 1.4.1.27). Catalysed by dihydrolipoyl dehydrogenase: acoL (SPN994038_10340).
  L-Glutamate => L-Glutamine. ATP + L-Glutamate + Ammonia <=> ADP + Orthophosphate + L-Glutamine (R00253, EC 6.3.1.2). Catalysed by glutamine synthetase: glnA (SPN994038_04570).
  4-Hydroxy-2-oxoglutarate <=> Pyruvate + Glyoxylate (R00470, EC 4.1.3.42). Catalysed by 2-dehydro-3-deoxyphosphogluconate aldolase / (4S)-4-hydroxy-2-oxoglutarate aldolase: kgdA (SPN994038_03220).

## Compounds on the reference map, across all species
Oxygen; CO2; Ammonia; Pyruvate; Acetyl-CoA; L-Glutamate; 2-Oxoglutarate; Hydrogen peroxide; Acetate; Oxaloacetate; Glycine; Succinate; Glyoxylate; L-Aspartate; Formate; L-Glutamine; L-Serine; Succinyl-CoA; Propanoyl-CoA; Glycerone phosphate; Butanoyl-CoA; (S)-Malate; Citrate; Glycolate; Hydroxypyruvate; 3-Phospho-D-glycerate; Oxalate; D-Glycerate; Glycolaldehyde; Isocitrate; Oxalyl-CoA; Acetoacetyl-CoA; cis-Aconitate; meso-Tartaric acid; 2-Phospho-D-glycerate; (S)-Methylmalonyl-CoA; Formyl-CoA; Crotonoyl-CoA; Pentanoyl-CoA; (R,R)-Tartaric acid; Dihydroxyfumarate; 2-Phosphoglycolate; 4-Hydroxy-2-oxoglutarate; 2-Hydroxy-3-oxopropanoate; D-Ribulose 1,5-bisphosphate; (R)-Methylmalonyl-CoA; Ethylene glycol; Mesaconate; 3-Ethylmalate; 3-Oxalomalate; 3-Propylmalate; Formyl phosphate; 2-Hydroxy-3-oxoadipate; 2-Hydroxy-3-oxosuccinate; trans-2,3-Epoxysuccinate; (R)-3-Hydroxybutanoyl-CoA; L-threo-3-Methylaspartate; L-Malyl-CoA; Iminoaspartate; L-erythro-3-Methylmalyl-CoA; 2-Methylfumaryl-CoA; N-Formylderivatives; (2S)-Ethylmalonyl-CoA; (2S)-Methylsuccinyl-CoA; D-erythro-3-Hydroxyaspartate; (2R)-Ethylmalonyl-CoA; D-Ribulose 1-phosphate

## Related pathways
  Glycolysis / Gluconeogenesis; Citrate cycle (TCA cycle); Pentose phosphate pathway; Ascorbate and aldarate metabolism; Purine metabolism; Alanine, aspartate and glutamate metabolism; Glycine, serine and threonine metabolism; Cysteine and methionine metabolism; Pyruvate metabolism; Carbon fixation by Calvin cycle; Vitamin B6 metabolism; Nitrogen metabolism
